ecModel_batch (SysBioChalmers/EnzymeConstrained_humanModels): Beta oxidation of unsaturated fatty acids (n-7) (mitochondrial)
Organism: Homo sapiens
40 reactions and 14 genes.

- (13Z)-eicosenoyl-CoA + FAD => pmet_HMR_3240 in the mitochondria. (arm), encoded by ACADVL or ACADL or ACADM or ACAD9.
- 6.825e-06 prot_P49748 [extracellular] + pmet_HMR_3240 [mitochondria] => FADH2 [mitochondria] + trans,cis-2,13-eicosadienoyl-CoA [mitochondria]. (No1), encoded by ACADVL.
- H2O [mitochondria] + trans,cis-2,13-eicosadienoyl-CoA [mitochondria] + 4.9017e-08 prot_P30084 [extracellular] + 4.9017e-08 prot_P40939 [extracellular] + 4.9017e-08 prot_Q08426 [extracellular] => 3(S)-hydroxy-13-cis-eicosenoyl-CoA [mitochondria]. (No1), encoded by HADHA and EHHADH and ECHS1.
- 3(S)-hydroxy-13-cis-eicosenoyl-CoA [mitochondria] + NAD+ [mitochondria] + 1.5288e-07 prot_P40939 [extracellular] + 1.5288e-07 prot_Q16836 [extracellular] + 1.5288e-07 prot_Q99714 [extracellular] => 3-oxo-13-cis-eicosenoyl-CoA [mitochondria] + H+ [mitochondria] + NADH [mitochondria]. (No1), encoded by HSD17B10 and HADHA and HADH.
- 3-oxo-13-cis-eicosenoyl-CoA [mitochondria] + CoA [mitochondria] + 1.8769e-05 prot_P40939 [extracellular] + 1.8769e-05 prot_P42765 [extracellular] + 1.8769e-05 prot_P55084 [extracellular] => acetyl-CoA [mitochondria] + cis-vaccenoyl-CoA [mitochondria]. (No1), encoded by HADHA and HADHB and ACAA2.
- cis-vaccenoyl-CoA + FAD => pmet_HMR_3244 in the mitochondria. (arm), encoded by ACADVL or ACADL or ACADM or ACAD9.
- 6.825e-06 prot_P49748 [extracellular] + pmet_HMR_3244 [mitochondria] => FADH2 [mitochondria] + trans,cis-octadeca-2,11-dienoyl-CoA [mitochondria]. (No1), encoded by ACADVL.
- H2O [mitochondria] + trans,cis-octadeca-2,11-dienoyl-CoA [mitochondria] + 4.9017e-08 prot_P30084 [extracellular] + 4.9017e-08 prot_P40939 [extracellular] + 4.9017e-08 prot_Q08426 [extracellular] => (S)-3-hydroxy-11-cis-octadecenoyl-CoA [mitochondria]. (No1), encoded by HADHA and EHHADH and ECHS1.
- (S)-3-hydroxy-11-cis-octadecenoyl-CoA [mitochondria] + NAD+ [mitochondria] + 1.5288e-07 prot_P40939 [extracellular] + 1.5288e-07 prot_Q16836 [extracellular] + 1.5288e-07 prot_Q99714 [extracellular] => 3-oxo-11-cis-octadecenoyl-CoA [mitochondria] + H+ [mitochondria] + NADH [mitochondria]. (No1), encoded by HSD17B10 and HADHA and HADH.
- 3-oxo-11-cis-octadecenoyl-CoA [mitochondria] + CoA [mitochondria] + 1.8769e-05 prot_P40939 [extracellular] + 1.8769e-05 prot_P42765 [extracellular] + 1.8769e-05 prot_P55084 [extracellular] => acetyl-CoA [mitochondria] + palmitoleoyl-CoA [mitochondria]. (No1), encoded by HADHA and HADHB and ACAA2.
- FAD + palmitoleoyl-CoA => pmet_HMR_3250 in the mitochondria. (arm), encoded by ACADVL or ACADL or ACADM or ACAD9.
- 6.825e-06 prot_P49748 [extracellular] + pmet_HMR_3250 [mitochondria] => FADH2 [mitochondria] + trans,cis-hexadeca-2,9-dienoyl-CoA [mitochondria]. (No1), encoded by ACADVL.
- H2O [mitochondria] + trans,cis-hexadeca-2,9-dienoyl-CoA [mitochondria] + 4.9017e-08 prot_P30084 [extracellular] + 4.9017e-08 prot_P40939 [extracellular] + 4.9017e-08 prot_Q08426 [extracellular] => (S)-3-hydroxypalmitoleoyl-CoA [mitochondria]. (No1), encoded by HADHA and EHHADH and ECHS1.
- (S)-3-hydroxypalmitoleoyl-CoA [mitochondria] + NAD+ [mitochondria] + 1.5288e-07 prot_P40939 [extracellular] + 1.5288e-07 prot_Q16836 [extracellular] + 1.5288e-07 prot_Q99714 [extracellular] => 3-oxopalmitoleoyl-CoA [mitochondria] + H+ [mitochondria] + NADH [mitochondria]. (No1), encoded by HSD17B10 and HADHA and HADH.
- 3-oxopalmitoleoyl-CoA [mitochondria] + CoA [mitochondria] + 1.8769e-05 prot_P40939 [extracellular] + 1.8769e-05 prot_P42765 [extracellular] + 1.8769e-05 prot_P55084 [extracellular] => (7Z)-tetradecenoyl-CoA [mitochondria] + acetyl-CoA [mitochondria]. (No1), encoded by HADHA and HADHB and ACAA2.
- (7Z)-tetradecenoyl-CoA + FAD => pmet_HMR_3258 in the mitochondria. (arm), encoded by ACADVL or ACADL or ACADM or ACAD9.
- 6.825e-06 prot_P49748 [extracellular] + pmet_HMR_3258 [mitochondria] => FADH2 [mitochondria] + trans,cis-myristo-2,7-dienoyl-CoA [mitochondria]. (No1), encoded by ACADVL.
- H2O [mitochondria] + trans,cis-myristo-2,7-dienoyl-CoA [mitochondria] + 4.9017e-08 prot_P30084 [extracellular] + 4.9017e-08 prot_P40939 [extracellular] + 4.9017e-08 prot_Q08426 [extracellular] => cis-(3S)-hydroxytetradec-7-enoyl-CoA [mitochondria]. (No1), encoded by HADHA and EHHADH and ECHS1.
- cis-(3S)-hydroxytetradec-7-enoyl-CoA [mitochondria] + NAD+ [mitochondria] + 1.5288e-07 prot_P40939 [extracellular] + 1.5288e-07 prot_Q16836 [extracellular] + 1.5288e-07 prot_Q99714 [extracellular] => 3-oxomyrist-7-enoyl-CoA [mitochondria] + H+ [mitochondria] + NADH [mitochondria]. (No1), encoded by HSD17B10 and HADHA and HADH.
- 3-oxomyrist-7-enoyl-CoA [mitochondria] + CoA [mitochondria] + 1.8769e-05 prot_P40939 [extracellular] + 1.8769e-05 prot_P42765 [extracellular] + 1.8769e-05 prot_P55084 [extracellular] => (5Z)-dodecenoyl-CoA [mitochondria] + acetyl-CoA [mitochondria]. (No1), encoded by HADHA and HADHB and ACAA2.
- (5Z)-dodecenoyl-CoA => pmet_HMR_3272_REV in the mitochondria. (reversible) (arm), encoded by ECH1 or ECI1 or ECI2.
- 5.6805e-08 prot_Q13011 [extracellular] + pmet_HMR_3272_REV [mitochondria] => (2E)-dodecenoyl-CoA [mitochondria]. (reversible) (No1), encoded by ECH1.
- (2E)-dodecenoyl-CoA => pmet_HMR_3272 in the mitochondria. (arm), encoded by ECH1 or ECI1 or ECI2.
- 5.6805e-08 prot_Q13011 [extracellular] + pmet_HMR_3272 [mitochondria] => (5Z)-dodecenoyl-CoA [mitochondria]. (No1), encoded by ECH1.
- 1.0175e-05 prot_P42126 [extracellular] + pmet_HMR_3272 [mitochondria] => (5Z)-dodecenoyl-CoA [mitochondria]. (No2), encoded by ECI1.
- 1.0175e-05 prot_O75521 [extracellular] + pmet_HMR_3272 [mitochondria] => (5Z)-dodecenoyl-CoA [mitochondria]. (No3), encoded by ECI2.
- 1.0175e-05 prot_P42126 [extracellular] + pmet_HMR_3272_REV [mitochondria] => (2E)-dodecenoyl-CoA [mitochondria]. (reversible) (No2), encoded by ECI1.
- 1.0175e-05 prot_O75521 [extracellular] + pmet_HMR_3272_REV [mitochondria] => (2E)-dodecenoyl-CoA [mitochondria]. (reversible) (No3), encoded by ECI2.
- 0.00012346 prot_P28330 [extracellular] + pmet_HMR_3258 [mitochondria] => FADH2 [mitochondria] + trans,cis-myristo-2,7-dienoyl-CoA [mitochondria]. (No2), encoded by ACADL.
- 1.4468e-05 prot_P11310 [extracellular] + pmet_HMR_3258 [mitochondria] => FADH2 [mitochondria] + trans,cis-myristo-2,7-dienoyl-CoA [mitochondria]. (No3), encoded by ACADM.
- 2.8637e-08 prot_Q9H845 [extracellular] + pmet_HMR_3258 [mitochondria] => FADH2 [mitochondria] + trans,cis-myristo-2,7-dienoyl-CoA [mitochondria]. (No4), encoded by ACAD9.
- 0.00012346 prot_P28330 [extracellular] + pmet_HMR_3250 [mitochondria] => FADH2 [mitochondria] + trans,cis-hexadeca-2,9-dienoyl-CoA [mitochondria]. (No2), encoded by ACADL.
- 1.4468e-05 prot_P11310 [extracellular] + pmet_HMR_3250 [mitochondria] => FADH2 [mitochondria] + trans,cis-hexadeca-2,9-dienoyl-CoA [mitochondria]. (No3), encoded by ACADM.
- 2.8637e-08 prot_Q9H845 [extracellular] + pmet_HMR_3250 [mitochondria] => FADH2 [mitochondria] + trans,cis-hexadeca-2,9-dienoyl-CoA [mitochondria]. (No4), encoded by ACAD9.
- 0.00012346 prot_P28330 [extracellular] + pmet_HMR_3244 [mitochondria] => FADH2 [mitochondria] + trans,cis-octadeca-2,11-dienoyl-CoA [mitochondria]. (No2), encoded by ACADL.
- 1.4468e-05 prot_P11310 [extracellular] + pmet_HMR_3244 [mitochondria] => FADH2 [mitochondria] + trans,cis-octadeca-2,11-dienoyl-CoA [mitochondria]. (No3), encoded by ACADM.
- 2.8637e-08 prot_Q9H845 [extracellular] + pmet_HMR_3244 [mitochondria] => FADH2 [mitochondria] + trans,cis-octadeca-2,11-dienoyl-CoA [mitochondria]. (No4), encoded by ACAD9.
- 0.00012346 prot_P28330 [extracellular] + pmet_HMR_3240 [mitochondria] => FADH2 [mitochondria] + trans,cis-2,13-eicosadienoyl-CoA [mitochondria]. (No2), encoded by ACADL.
- 1.4468e-05 prot_P11310 [extracellular] + pmet_HMR_3240 [mitochondria] => FADH2 [mitochondria] + trans,cis-2,13-eicosadienoyl-CoA [mitochondria]. (No3), encoded by ACADM.
- 2.8637e-08 prot_Q9H845 [extracellular] + pmet_HMR_3240 [mitochondria] => FADH2 [mitochondria] + trans,cis-2,13-eicosadienoyl-CoA [mitochondria]. (No4), encoded by ACAD9.

Genes: ACADVL, ACADL, ACADM, ACAD9, HADHA, EHHADH, ECHS1, HSD17B10, HADH, HADHB, ACAA2, ECH1, ECI1, ECI2